One subsystem of The Consensus Genome-Scale Metabolic Model of Yeast (hongzhonglu/digital_cell_course), a genome-scale metabolic model of Saccharomyces cerevisiae S288C: 40 reactions and 8 genes.

1. peroxisomal acyl-CoA thioesterase, EC 3.1.2.2
   decanoyl-CoA + H2O -> CoA + decanoate + H+  (peroxisome)
   Genes: TES1 [YJR019C]
   Evidence: PMID 10092594

2. peroxisomal acyl-CoA thioesterase, EC 3.1.2.2
   H2O + lauroyl-CoA -> CoA + H+ + laurate  (peroxisome)
   Genes: TES1 [YJR019C]
   Evidence: PMID 10092594

3. peroxisomal acyl-CoA thioesterase, EC 3.1.2.2
   H2O + palmitoyl-CoA -> CoA + H+ + palmitate  (peroxisome)
   Genes: TES1 [YJR019C]
   Evidence: PMID 10092594

4. peroxisomal acyl-CoA thioesterase, EC 3.1.2.2
   H2O + myristoyl-CoA -> CoA + H+ + myristate  (peroxisome)
   Genes: TES1 [YJR019C]
   Evidence: PMID 10092594

5. peroxisomal acyl-CoA thioesterase, EC 3.1.2.2
   H2O + stearoyl-CoA -> CoA + H+ + stearate  (peroxisome)
   Genes: TES1 [YJR019C]
   Evidence: PMID 10092594

6. peroxisomal acyl-CoA thioesterase, EC 3.1.2.2
   H2O + octanoyl-CoA -> CoA + H+ + octanoate  (peroxisome)
   Genes: TES1 [YJR019C]
   Evidence: PMID 10092594

7. elongase I (3-oxotetradecanoyl-CoA), EC 2.3.1.199
   lauroyl-CoA + malonyl-CoA + H+ -> CO2 + CoA + 3-oxotetradecanoyl-CoA  (endoplasmic reticulum membrane)
   Genes: ELO1 [YJL196C]
   Evidence: PMID 22345606

8. B-ketoacyl-CoA reductase ((S)-3-hydroxytetradecanoyl-CoA), EC 1.1.1.330
   H+ + 3-oxotetradecanoyl-CoA + NADPH -> NADP(+) + (S)-3-hydroxytetradecanoyl-CoA  (endoplasmic reticulum membrane)
   Genes: IFA38 [YBR159W]
   Evidence: PMID 22345606

9. B-hydroxyacyl-CoA dehydratase (trans-tetradec-2-enoyl-CoA), EC 4.2.1.134
   (S)-3-hydroxytetradecanoyl-CoA <-> H2O + trans-tetradec-2-enoyl-CoA  (endoplasmic reticulum membrane)
   Genes: PHS1 [YJL097W]
   Evidence: PMID 22345606

10. trans-2-enoyl-CoA reductase (n-C14:0CoA), EC 1.3.1.93
   H+ + NADPH + trans-tetradec-2-enoyl-CoA -> myristoyl-CoA + NADP(+)  (endoplasmic reticulum membrane)
   Genes: TSC13 [YDL015C]
   Evidence: PMID 22345606

11. elongase I (3-oxopalmitoyl-CoA), EC 2.3.1.199
   malonyl-CoA + H+ + myristoyl-CoA -> CO2 + CoA + 3-oxopalmitoyl-CoA  (endoplasmic reticulum membrane)
   Genes: ELO1 [YJL196C]
   Evidence: PMID 22345606

12. B-ketoacyl-CoA reductase ((S)-3-hydroxypalmitoyl-CoA), EC 1.1.1.330
   H+ + 3-oxopalmitoyl-CoA + NADPH -> NADP(+) + (S)-3-hydroxypalmitoyl-CoA  (endoplasmic reticulum membrane)
   Genes: IFA38 [YBR159W]
   Evidence: PMID 22345606

13. B-hydroxyacyl-CoA dehydratase (trans-hexadec-2-enoyl-CoA), EC 4.2.1.134
   (S)-3-hydroxypalmitoyl-CoA <-> H2O + trans-hexadec-2-enoyl-CoA  (endoplasmic reticulum membrane)
   Genes: PHS1 [YJL097W]
   Evidence: PMID 22345606

14. trans-2-enoyl-CoA reductase (n-C16:0CoA), EC 1.3.1.93
   H+ + NADPH + trans-hexadec-2-enoyl-CoA -> palmitoyl-CoA + NADP(+)  (endoplasmic reticulum membrane)
   Genes: TSC13 [YDL015C]
   Evidence: PMID 22345606

15. palmitoyl-CoA desaturase (n-C16:0CoA -> n-C16:1CoA), ER membrane, EC 1.14.19.1
   H+ + palmitoyl-CoA + oxygen + NADH -> 2 H2O + palmitoleoyl-CoA(4-) + NAD  (endoplasmic reticulum membrane)
   Genes: OLE1 [YGL055W]
   Evidence: PMID 22345606

16. B-ketoacyl-CoA reductase (3-hydroxyoctadecanoyl-CoA), EC 1.1.1.330
   H+ + 3-oxooctadecanoyl-CoA + NADPH -> NADP(+) + 3-hydroxyoctadecanoyl-CoA  (endoplasmic reticulum membrane)
   Genes: IFA38 [YBR159W]
   Evidence: PMID 22345606

17. B-hydroxyacyl-CoA dehydratase (trans-octadec-2-enoyl-CoA), EC 4.2.1.134
   3-hydroxyoctadecanoyl-CoA <-> H2O + trans-octadec-2-enoyl-CoA  (endoplasmic reticulum membrane)
   Genes: PHS1 [YJL097W]
   Evidence: PMID 22345606

18. trans-2-enoyl-CoA reductase (n-C18:0CoA), EC 1.3.1.93
   H+ + NADPH + trans-octadec-2-enoyl-CoA -> stearoyl-CoA + NADP(+)  (endoplasmic reticulum membrane)
   Genes: TSC13 [YDL015C]
   Evidence: PMID 22345606

19. elongase II or III (3-oxoicosanoyl-CoA), EC 2.3.1.199
   malonyl-CoA + H+ + stearoyl-CoA -> CO2 + CoA + 3-oxoicosanoyl-CoA  (endoplasmic reticulum membrane)
   Genes: ELO2 [YCR034W] or ELO3 [YLR372W]
   Evidence: PMID 22345606

20. B-ketoacyl-CoA reductase (3-hydroxyicosanoyl-CoA), EC 1.1.1.330
   H+ + 3-oxoicosanoyl-CoA + NADPH -> NADP(+) + 3-hydroxyicosanoyl-CoA  (endoplasmic reticulum membrane)
   Genes: IFA38 [YBR159W]
   Evidence: PMID 22345606

21. B-hydroxyacyl-CoA dehydratase (trans-icos-2-enoyl-CoA), EC 4.2.1.134
   3-hydroxyicosanoyl-CoA <-> H2O + trans-icos-2-enoyl-CoA  (endoplasmic reticulum membrane)
   Genes: PHS1 [YJL097W]
   Evidence: PMID 22345606

22. trans-2-enoyl-CoA reductase (n-C20:0CoA), EC 1.3.1.93
   H+ + NADPH + trans-icos-2-enoyl-CoA -> icosanoyl-CoA + NADP(+)  (endoplasmic reticulum membrane)
   Genes: TSC13 [YDL015C]
   Evidence: PMID 22345606

23. elongase II or III (3-oxodocosanoyl-CoA), EC 2.3.1.199
   malonyl-CoA + H+ + icosanoyl-CoA -> CO2 + CoA + 3-oxodocosanoyl-CoA  (endoplasmic reticulum membrane)
   Genes: ELO2 [YCR034W] or ELO3 [YLR372W]
   Evidence: PMID 22345606

24. B-ketoacyl-CoA reductase (3-hydroxydocosanoyl-CoA), EC 1.1.1.330
   H+ + 3-oxodocosanoyl-CoA + NADPH -> NADP(+) + 3-hydroxydocosanoyl-CoA  (endoplasmic reticulum membrane)
   Genes: IFA38 [YBR159W]
   Evidence: PMID 22345606

25. B-hydroxyacyl-CoA dehydratase (trans-docos-2-enoyl-CoA), EC 4.2.1.134
   3-hydroxydocosanoyl-CoA <-> H2O + trans-docos-2-enoyl-CoA  (endoplasmic reticulum membrane)
   Genes: PHS1 [YJL097W]
   Evidence: PMID 22345606

26. trans-2-enoyl-CoA reductase (n-C22:0CoA), EC 1.3.1.93
   H+ + NADPH + trans-docos-2-enoyl-CoA -> docosanoyl-CoA + NADP(+)  (endoplasmic reticulum membrane)
   Genes: TSC13 [YDL015C]
   Evidence: PMID 22345606

27. elongase II or III (3-oxotetracosanoyl-CoA), EC 2.3.1.199
   malonyl-CoA + H+ + docosanoyl-CoA -> CO2 + CoA + 3-oxotetracosanoyl-CoA  (endoplasmic reticulum membrane)
   Genes: ELO2 [YCR034W] or ELO3 [YLR372W]
   Evidence: PMID 22345606

28. B-ketoacyl-CoA reductase (3-hydroxytetracosanoyl-CoA), EC 1.1.1.330
   H+ + 3-oxotetracosanoyl-CoA + NADPH -> NADP(+) + 3-hydroxytetracosanoyl-CoA  (endoplasmic reticulum membrane)
   Genes: IFA38 [YBR159W]
   Evidence: PMID 22345606
   Note: MetaNetX ID curated (PR #220)

29. B-hydroxyacyl-CoA dehydratase (trans-tetracos-2-enoyl-CoA), EC 4.2.1.134
   3-hydroxytetracosanoyl-CoA -> H2O + trans-tetracos-2-enoyl-CoA  (endoplasmic reticulum membrane)
   Genes: PHS1 [YJL097W]
   Evidence: PMID 22345606
   Note: MetaNetX ID curated (PR #220) | rxnDirection curated (PR #227)

30. trans-2-enoyl-CoA reductase (n-C24:0CoA), EC 1.3.1.93
   H+ + NADPH + trans-tetracos-2-enoyl-CoA -> tetracosanoyl-CoA + NADP(+)  (endoplasmic reticulum membrane)
   Genes: TSC13 [YDL015C]
   Evidence: PMID 22345606

31. elongase III (3-oxohexacosanoyl-CoA), EC 2.3.1.199
   malonyl-CoA + H+ + tetracosanoyl-CoA -> CO2 + CoA + 3-oxohexacosanoyl-CoA  (endoplasmic reticulum membrane)
   Genes: ELO3 [YLR372W]
   Evidence: PMID 22345606

32. B-ketoacyl-CoA reductase ((S)-3-hydroxyhexacosanoyl-CoA), EC 1.1.1.330
   H+ + 3-oxohexacosanoyl-CoA + NADPH -> NADP(+) + (S)-3-hydroxyhexacosanoyl-CoA  (endoplasmic reticulum membrane)
   Genes: IFA38 [YBR159W]
   Evidence: PMID 22345606

33. B-hydroxyacyl-CoA dehydratase (trans-hexacos-2-enoyl-CoA), EC 4.2.1.134
   (S)-3-hydroxyhexacosanoyl-CoA <-> H2O + trans-hexacos-2-enoyl-CoA  (endoplasmic reticulum membrane)
   Genes: PHS1 [YJL097W]
   Evidence: PMID 22345606

34. trans-2-enoyl-CoA reductase (n-C26:0CoA), EC 1.3.1.93
   H+ + NADPH + trans-hexacos-2-enoyl-CoA -> NADP(+) + hexacosanoyl-CoA  (endoplasmic reticulum membrane)
   Genes: TSC13 [YDL015C]
   Evidence: PMID 22345606

35. stearoyl-CoA desaturase (n-C18:0CoA -> n-C18:1CoA), ER membrane, EC 1.14.19.1
   H+ + stearoyl-CoA + oxygen + NADH -> 2 H2O + NAD + oleoyl-CoA  (endoplasmic reticulum membrane)
   Genes: OLE1 [YGL055W]
   Evidence: PMID 22345606

36. peroxisomal acyl-CoA thioesterase (4:0), EC 3.1.2.2
   H2O + butanoyl-CoA -> CoA + 5 H+ + butyrate  (peroxisome)
   Genes: TES1 [YJR019C]
   Evidence: PMID 16490786
   Note: model.S(608,926) curated (PR #222)

37. peroxisomal acyl-CoA thioesterase (6:0), EC 3.1.2.2
   H2O + hexanoyl-CoA -> CoA + 5 H+ + hexanoate  (peroxisome)
   Genes: TES1 [YJR019C]
   Evidence: PMID 16490786
   Note: model.S(608,927) curated (PR #222)

38. peroxisomal acyl-CoA thioesterase (16:1), EC 3.1.2.2
   H2O + palmitoleoyl-CoA(4-) -> CoA + H+ + palmitoleate  (peroxisome)
   Genes: TES1 [YJR019C]
   Evidence: PMID 16490786

39. peroxisomal acyl-CoA thioesterase (18:1), EC 3.1.2.2
   H2O + oleoyl-CoA -> CoA + H+ + oleate  (peroxisome)
   Genes: TES1 [YJR019C]
   Evidence: PMID 16490786

40. palmitoyl-CoA hydrolase, EC 3.1.2.-, 3.1.2.2
   H2O + trans-2,cis-9-octadecadienoyl-CoA -> CoA + H+ + (9Z,12Z)-octadecadienoate  (cytoplasm)
   Note: metabolites observed in metabolomics data (PR #156)

Subsystem: Biosynthesis of unsaturated fatty acids